AGORA2 Escherichia coli UM146: Folate metabolism
Organism: Escherichia coli UM146
24 reactions and 19 genes.

1. 4-amino-4-deoxychorismate synthase, EC 2.6.1.85
   chorismate + L-glutamine -> 4-amino-4-deoxychorismate + L-glutamate  (cytosol)
   Genes: 869729.3.1718_22.peg or 869729.3.3605_21.peg

2. 4-aminobenzoate synthase, EC 4.1.3.38
   4-amino-4-deoxychorismate -> 4-Aminobenzoate + H+ + Pyruvate  (cytosol)
   Genes: 869729.3.2525.peg

3. dihydropteroate synthase, EC 2.5.1.15
   2-Amino-4-hydroxy-6-hydroxymethyl-7,8-dihydropteridine + 4-Aminobenzoate -> Dihydropteroate + H2O  (cytosol)
   Genes: UM146_RS00520

4. dihydrofolate synthase, EC 6.3.2.12
   ATP + Dihydropteroate + L-glutamate -> ADP + 7,8-Dihydrofolate + H+ + phosphate  (cytosol)
   Genes: 869729.3.1111_11_19.peg

5. dihydrofolate reductase, EC 1.5.1.3
   7,8-Dihydrofolate + NADP+ <-> Folate + NADPH  (cytosol)
   Genes: UM146_RS09420 or UM146_RS23875

6. Dihydrofolate Reductase, EC 1.5.1.3
   7,8-Dihydrofolate + H+ + NADPH <-> NADP+ + 5,6,7,8-Tetrahydrofolate  (cytosol)
   Genes: 869729.3.4951_12.peg

7. TetrahydrofolateL-glutamate gamma-ligase (ADP-forming), EC 6.3.2.17
   ATP + L-glutamate + 5,6,7,8-Tetrahydrofolate -> ADP + H+ + phosphate + Tetrahydrofolyl-[Glu](2)  (cytosol)
   Genes: 869729.3.1111_11_19.peg

8. dihydropteroate synthase, EC 2.5.1.15
   2-Amino-4-hydroxy-6-hydroxymethyl-7,8-dihydropteridine diphosphate + 4-Aminobenzoate -> Dihydropteroate + Diphosphate  (cytosol)
   Genes: 869729.3.103.peg

9. Folylpolyglutamate Synthetase (10Fthf), EC 6.3.2.17
   10-Formyltetrahydrofolate + ATP + 4 L-glutamate -> 10-formyltetrahydrofolate-[Glu](5) + ADP + 3 H2O + H+ + phosphate  (cytosol)
   Genes: UM146_RS05415 and UM146_RS05415

10. alkaline phosphatase (Dihydroneopterin), EC 3.1.3.1
   7,8-dihydroneopterin 3-triphosphate(4-) + 3 H2O -> Dihydroneopterin + 2 H+ + 3 phosphate  (cytosol)
   Genes: UM146_RS16025

11. dihydroneopterin aldolase, EC 4.1.2.25
   Dihydroneopterin -> 2-Amino-4-hydroxy-6-hydroxymethyl-7,8-dihydropteridine + glycolaldehyde  (cytosol)
   Genes: 869729.3.215_7.peg

12. 2-amino-4-hydroxy-6-hydroxymethyldihydropteridine diphosphokinase, EC 2.7.6.3
   2-Amino-4-hydroxy-6-hydroxymethyl-7,8-dihydropteridine + ATP -> 2-Amino-4-hydroxy-6-hydroxymethyl-7,8-dihydropteridine diphosphate + AMP + H+  (cytosol)
   Genes: 869729.3.5059.peg

13. Meso-diaminopimelate D-dehydrogenase, EC 1.4.1.16
   meso-2,6-Diaminoheptanedioate + H2O + NADP+ <-> H+ + L-2-Amino-6-oxopimelate + NADPH + Ammonium  (cytosol)
   Genes: 869729.3.479.peg

14. Dihydroneopterin triphosphate pyrophosphatase, EC 3.6.1.-
   7,8-dihydroneopterin 3-triphosphate(4-) + H2O -> Dihydroneopterin monophosphate + H+ + Diphosphate  (cytosol)

15. Dihydroneopterin monophosphate dephosphorylase, EC 3.6.1.-
   Dihydroneopterin monophosphate + H2O -> Dihydroneopterin + phosphate  (cytosol)

16. 5-Formethyltetrahydrofolate Cyclo-Ligase, EC 6.3.3.2
   5-formyltetrahydrofolate(2-) + ATP -> ADP + 5,10-Methenyltetrahydrofolate + phosphate  (cytosol)
   Genes: UM146_RS02045

17. Methenyltetrahydrofolate Cyclohydrolase, EC 3.5.4.9
   H2O + 5,10-Methenyltetrahydrofolate <-> 10-Formyltetrahydrofolate + H+  (cytosol)
   Genes: UM146_RS15285 and UM146_RS15285

18. formyltetrahydrofolate deformylase, EC 3.5.1.10
   10-Formyltetrahydrofolate + H2O -> Formate + H+ + 5,6,7,8-Tetrahydrofolate  (cytosol)
   Genes: UM146_RS11290

19. Methylenetetrahydrofolate Dehydrogenase (NADP), EC 1.5.1.5
   5,10-Methylenetetrahydrofolate + NADP+ <-> 5,10-Methenyltetrahydrofolate + NADPH  (cytosol)
   Genes: UM146_RS15285 and UM146_RS15285

20. methylenetetrahydrofolate reductase NADPH2, EC 1.5.1.20
   5-Methyltetrahydrofolate + NADP+ <-> 2 H+ + 5,10-Methylenetetrahydrofolate + NADPH  (cytosol)
   Genes: UM146_RS20720

21. GTP 7, 8-8, 9-Dihydrolase, EC 3.5.4.16
   GTP + H2O -> Formamidopyrimidine nucleoside triphosphate  (cytosol)
   Genes: UM146_RS06230

22. Formamidopyrimidine Nucleoside Triphosphate 7, 8-8, 9-Dihydrolase, EC 3.5.4.16
   Formamidopyrimidine nucleoside triphosphate + H2O -> 2,5-Diaminopyrimidine nucleoside triphosphate + Formate + H+  (cytosol)
   Genes: UM146_RS06230

23. GTP 7, 8-8, 9-Dihydrolase, EC 3.5.4.16
   2,5-Diaminopyrimidine nucleoside triphosphate -> 2,5-Diamino-6-(5-triphosphoryl-3,4-trihydroxy-2-oxopentyl)- amino-4-oxopyrimidine  (cytosol)
   Genes: UM146_RS06230

24. 2-Amino-4-Hydroxy-6- (Erythro-1, 2, 3-Trihydroxypropyl) Dihydropteridine Triphosphate 7, 8-8, 9-Dihydrolase, EC 3.5.4.16
   7,8-dihydroneopterin 3-triphosphate(4-) + H2O -> 2,5-Diamino-6-(5-triphosphoryl-3,4-trihydroxy-2-oxopentyl)- amino-4-oxopyrimidine  (cytosol)
   Genes: UM146_RS06230